De Novo Purine Biosynthesis in Lactiplantibacillus plantarum WCFS1
Subsystem of Lactobacillus_plantarum_WCFS1_SEED_model (yw595/SEED), a genome-scale metabolic model of Lactiplantibacillus plantarum WCFS1. It holds 11 reactions and 15 genes.

reaction | equation | compartment | EC | gene rule | PMID
IMP 1,2-hydrolase (decyclizing) | H2O + IMP ⇌ FAICAR | cytosol | 2.1.2.3, 3.5.4.10 | peg.2240 | -
10-Formyltetrahydrofolate:5'-phosphoribosyl-5-amino-4- | 10-Formyltetrahydrofolate + AICAR ⇌ Tetrahydrofolate + FAICAR | cytosol | 2.1.2.3 | peg.2240 | -
10-Formyltetrahydrofolate:5'-phosphoribosylglycinamide | 10-Formyltetrahydrofolate + GAR ⇌ H+ + Tetrahydrofolate + N-Formyl-GAR | cytosol | 2.1.2.2 | peg.2241 | -
5'-Phosphoribosylformylglycinamide:L-glutamine amido-ligase | H2O + ATP + L-Glutamine + N-Formyl-GAR → ADP + Phosphate + L-Glutamate + H+ + 5'-Phosphoribosylformylglycinamidine | cytosol | 6.3.5.3 | peg.2244 and peg.2245 and peg.2246 | -
2-(Formamido)-N1-(5-phosphoribosyl)acetamidine cyclo-ligase | ATP + 5'-Phosphoribosylformylglycinamidine ⇌ ADP + Phosphate + H+ + AIR | cytosol | 6.3.3.1 | peg.2242 | -
1-(5-Phosphoribosyl)-5-amino-4-carboxyimidazole:L-aspartate ligase | ATP + L-Aspartate + 5'-Phosphoribosyl-4-carboxy-5-aminoimidazole → ADP + Phosphate + 2 H+ + SAICAR | cytosol | 6.3.2.6 | peg.2247 | -
1-(5'-Phosphoribosyl)-5-amino-4-(N-succinocarboxamide)-imidazole | SAICAR ⇌ Fumarate + AICAR | cytosol | 4.3.2.2 | peg.2664 | -
ATP:D-ribose-5-phosphate pyrophosphotransferase | ATP + ribose-5-phosphate ⇌ AMP + PRPP | cytosol | 2.7.6.1 | (peg.1802) or (peg.393) | -
5-Phosphoribosylamine:pyrophosphate phosphoribosyltransferase | H2O + L-Glutamine + PRPP → PPi + L-Glutamate + 5-Phosphoribosylamine | cytosol | 2.4.2.14 | peg.2243 | -
5-Phospho-D-ribosylamine:glycine ligase (ADP-forming) | ATP + Glycine + 5-Phosphoribosylamine → ADP + Phosphate + H+ + GAR | cytosol | 6.3.4.13 | peg.2239 | -
1-(5-Phospho-D-ribosyl)-5-amino-4-imidazolecarboxylate carboxy-lyase | H+ + 5'-Phosphoribosyl-4-carboxy-5-aminoimidazole → CO2 + AIR | cytosol | 4.1.1.21 | (peg.2248 and peg.2249) or (peg.947) | -

Genes: peg.2244, peg.2245, peg.2246, peg.2241, peg.2242, peg.2240, peg.2239, peg.2243, peg.2664, peg.2247, peg.1802, peg.393, peg.2248, peg.2249, peg.947